Transport in an organism or community that the file does not name (part 1 of 2)
Subsystem of GCF_042849295.1 (pascalaldo/bigg_models_data), a genome-scale metabolic model of an organism or community that the file does not name. It holds 144 reactions and 175 genes.
The model file names no subsystems; reactions are grouped by the subsystem or pathway that their identifiers have in BiGG, VMH, KEGG or MetaCyc, so a group may be only a fragment of its pathway.

reaction | equation | compartment | EC | gene rule | PMID
2  hydroxymethyl phenol transport inout via proton symport | 2 Hydroxymethyl phenol [extracellular space] + H+ [extracellular space] <-> 2 Hydroxymethyl phenol [cytosol] + H+ [cytosol] | several | - | - | -
2 Phosphoglycolate transport inout via proton symport | 2-Phosphoglycolate [extracellular space] + H+ [extracellular space] <-> 2-Phosphoglycolate [cytosol] + H+ [cytosol] | several | - | - | -
N-Acetyl-D-glucosamine transport via PEP:Pyr PTS | N-Acetyl-D-glucosamine [extracellular space] + Phosphoenolpyruvate [cytosol] -> N-Acetyl-D-glucosamine 6-phosphate [cytosol] + Pyruvate [cytosol] | several | - | CLOINNGCF_042849295_09150 or (CLOINNGCF_042849295_11960 and CLOINNGCF_042849295_18350) or (CLOINNGCF_042849295_11960 and CLOINNGCF_042849295_17220 and CLOINNGCF_042849295_18350) | -
Galactose transport via PTS | D-Galactose [extracellular space] + Phosphoenolpyruvate [cytosol] <-> D-Galactose 6-phosphate [cytosol] + Pyruvate [cytosol] | several | - | CLOINNGCF_042849295_11960 and CLOINNGCF_042849295_13430 and CLOINNGCF_042849295_18350 | -
Lactose transport via PEP:Pyr PTS | Lactose [extracellular space] + Phosphoenolpyruvate [cytosol] <-> Lactose-6-phosphate [cytosol] + Pyruvate [cytosol] | several | - | CLOINNGCF_042849295_13430 | -
Dipeptide transport via ABC system ala-gln | Ala-Gln [extracellular space] + ATP [cytosol] + H2O [cytosol] -> ADP [cytosol] + Ala-Gln [cytosol] + H+ [cytosol] + Phosphate [cytosol] | several | - | - | -
Dipeptide transport via ABC system ala-gly | L-alanylglycine [extracellular space] + ATP [cytosol] + H2O [cytosol] -> ADP [cytosol] + L-alanylglycine [cytosol] + H+ [cytosol] + Phosphate [cytosol] | several | - | - | -
Dipeptide transport via ABC system ala-his | Ala-His [extracellular space] + ATP [cytosol] + H2O [cytosol] -> ADP [cytosol] + Ala-His [cytosol] + H+ [cytosol] + Phosphate [cytosol] | several | - | - | -
Dipeptide transport via ABC system ala-leu | Ala-Leu [extracellular space] + ATP [cytosol] + H2O [cytosol] -> ADP [cytosol] + Ala-Leu [cytosol] + H+ [cytosol] + Phosphate [cytosol] | several | - | - | -
Dipeptide transport via ABC system ala-thr | Ala-L-Thr-L [extracellular space] + ATP [cytosol] + H2O [cytosol] -> ADP [cytosol] + Ala-L-Thr-L [cytosol] + H+ [cytosol] + Phosphate [cytosol] | several | - | - | -
L-alanine transport via ABC system | L-Alanine [extracellular space] + ATP [cytosol] + H2O [cytosol] -> ADP [cytosol] + L-Alanine [cytosol] + H+ [cytosol] + Phosphate [cytosol] | several | - | CLOINNGCF_042849295_00965 or CLOINNGCF_042849295_10865 or CLOINNGCF_042849295_10870 or (CLOINNGCF_042849295_16195 and CLOINNGCF_042849295_16200 and CLOINNGCF_042849295_16205 and CLOINNGCF_042849295_16210 and CLOINNGCF_042849295_16215) | -
AMP transport inout via proton symport | AMP [extracellular space] + H+ [extracellular space] -> AMP [cytosol] + H+ [cytosol] | several | - | - | -
Arbutin transport via PEPPyr PTS | Arbutin [extracellular space] + Phosphoenolpyruvate [cytosol] -> Arbutin 6-phosphate [cytosol] + Pyruvate [cytosol] | several | - | CLOINNGCF_042849295_12835 or (CLOINNGCF_042849295_11960 and CLOINNGCF_042849295_18350) or (CLOINNGCF_042849295_11960 and CLOINNGCF_042849295_16950 and CLOINNGCF_042849295_18350) | -
L-arabinose transport via ABC system | L-Arabinose [extracellular space] + ATP [cytosol] + H2O [cytosol] -> ADP [cytosol] + L-Arabinose [cytosol] + H+ [cytosol] + Phosphate [cytosol] | several | 3.6.3.17 | CLOINNGCF_042849295_08585 and CLOINNGCF_042849295_08590 | -
L-arabinose transport via proton symport | L-Arabinose [extracellular space] + H+ [extracellular space] -> L-Arabinose [cytosol] + H+ [cytosol] | several | - | CLOINNGCF_042849295_08880 | -
L-ascorbate transport via PEP:Pyr PTS | L-Ascorbate [extracellular space] + Phosphoenolpyruvate [cytosol] -> L-ascorbate-6-phosphate [cytosol] + Pyruvate [cytosol] | several | - | CLOINNGCF_042849295_11960 and CLOINNGCF_042849295_14350 and CLOINNGCF_042849295_14355 and CLOINNGCF_042849295_18350 | -
L-aspartate transport via ABC system | L-Aspartate [extracellular space] + ATP [cytosol] + H2O [cytosol] -> ADP [cytosol] + L-Aspartate [cytosol] + H+ [cytosol] + Phosphate [cytosol] | several | 3.6.3.21 | CLOINNGCF_042849295_00965 or CLOINNGCF_042849295_10865 or CLOINNGCF_042849295_10870 or (CLOINNGCF_042849295_00960 and CLOINNGCF_042849295_01740) | -
Biotin ABC transporter | ATP [cytosol] + Biotin [extracellular space] + H2O [cytosol] -> ADP [cytosol] + Biotin [cytosol] + H+ [cytosol] + Phosphate [cytosol] | several | - | CLOINNGCF_042849295_10830 and CLOINNGCF_042849295_16975 and CLOINNGCF_042849295_16980 and CLOINNGCF_042849295_16985 | -
Calcium efflux  via ABC system | ATP [cytosol] + Calcium [cytosol] + H2O [cytosol] -> ADP [cytosol] + Calcium [extracellular space] + H+ [cytosol] + Phosphate [cytosol] | several | 3.6.3.8 | CLOINNGCF_042849295_07095 | -
Cadmium transport out via ABC system | ATP [cytosol] + Cadmium [cytosol] + H2O [cytosol] -> ADP [cytosol] + Cadmium [extracellular space] + H+ [cytosol] + Phosphate [cytosol] | several | 3.6.3.3, 3.6.3.46 | CLOINNGCF_042849295_20560 | -
Choline sulfate transport in via ABC system | ATP [cytosol] + Choline sulfate [extracellular space] + H2O [cytosol] -> ADP [cytosol] + Choline sulfate [cytosol] + H+ [cytosol] + Phosphate [cytosol] | several | - | CLOINNGCF_042849295_06000 or CLOINNGCF_042849295_22660 | -
CMP transport inout via proton symport | CMP [extracellular space] + H+ [extracellular space] -> CMP [cytosol] + H+ [cytosol] | several | - | - | -
L-carnitine transport via ABC system | ATP [cytosol] + L-Carnitine [extracellular space] + H2O [cytosol] -> ADP [cytosol] + L-Carnitine [cytosol] + H+ [cytosol] + Phosphate [cytosol] | several | - | CLOINNGCF_042849295_06000 or CLOINNGCF_042849295_22660 | -
L-cysteine transport via ABC system | ATP [cytosol] + L-Cysteine [extracellular space] + H2O [cytosol] -> ADP [cytosol] + L-Cysteine [cytosol] + H+ [cytosol] + Phosphate [cytosol] | several | 3.6.3.21 | CLOINNGCF_042849295_00965 or CLOINNGCF_042849295_05880 or CLOINNGCF_042849295_10865 or CLOINNGCF_042849295_10870 | -
D-alanine transport via proton symport | D-Alanine [extracellular space] + H+ [extracellular space] -> D-Alanine [cytosol] + H+ [cytosol] | several | - | CLOINNGCF_042849295_11020 or CLOINNGCF_042849295_19070 | -
Dodecanoate transport via proton symport | Dodecanoate (n-C12:0) [periplasm] + H+ [periplasm] -> Dodecanoate (n-C12:0) [cytosol] + H+ [cytosol] | several | - | - | -
Dipeptide transport via ABC system  ala asp | Ala L asp L [extracellular space] + ATP [cytosol] + H2O [cytosol] -> ADP [cytosol] + Ala L asp L [cytosol] + H+ [cytosol] + Phosphate [cytosol] | several | - | CLOINNGCF_042849295_16225 and CLOINNGCF_042849295_16230 and CLOINNGCF_042849295_16235 and CLOINNGCF_042849295_16295 | -
Dipeptide transport via ABC system  gly glu | ATP [cytosol] + Gly glu L [extracellular space] + H2O [cytosol] -> ADP [cytosol] + Gly glu L [cytosol] + H+ [cytosol] + Phosphate [cytosol] | several | - | CLOINNGCF_042849295_16225 and CLOINNGCF_042849295_16230 and CLOINNGCF_042849295_16235 and CLOINNGCF_042849295_16295 | -
Dipeptide transport via ABC system  met ala | ATP [cytosol] + H2O [cytosol] + Met L ala L C8H16N2O3S [extracellular space] -> ADP [cytosol] + H+ [cytosol] + Met L ala L C8H16N2O3S [cytosol] + Phosphate [cytosol] | several | - | CLOINNGCF_042849295_16225 and CLOINNGCF_042849295_16230 and CLOINNGCF_042849295_16235 and CLOINNGCF_042849295_16295 | -
Dipeptide transport via ABC system  gly asp | ATP [cytosol] + Gly asp L [extracellular space] + H2O [cytosol] -> ADP [cytosol] + Gly asp L [cytosol] + H+ [cytosol] + Phosphate [cytosol] | several | - | CLOINNGCF_042849295_16225 and CLOINNGCF_042849295_16230 and CLOINNGCF_042849295_16235 and CLOINNGCF_042849295_16295 | -
Dipeptide transport via ABC system  gly pro L | ATP [cytosol] + Gly pro L C7H12N2O3 [extracellular space] + H2O [cytosol] -> ADP [cytosol] + Gly pro L C7H12N2O3 [cytosol] + H+ [cytosol] + Phosphate [cytosol] | several | - | CLOINNGCF_042849295_16225 and CLOINNGCF_042849295_16230 and CLOINNGCF_042849295_16235 and CLOINNGCF_042849295_16295 | -
Dipeptide transport via ABC system  cgly | ATP [cytosol] + Cys Gly [extracellular space] + H2O [cytosol] -> ADP [cytosol] + Cys Gly [cytosol] + H+ [cytosol] + Phosphate [cytosol] | several | - | CLOINNGCF_042849295_16225 and CLOINNGCF_042849295_16230 and CLOINNGCF_042849295_16235 and CLOINNGCF_042849295_16295 | -
Dipeptide transport via ABC system  ala glu | Ala L glu L [extracellular space] + ATP [cytosol] + H2O [cytosol] -> ADP [cytosol] + Ala L glu L [cytosol] + H+ [cytosol] + Phosphate [cytosol] | several | - | CLOINNGCF_042849295_16225 and CLOINNGCF_042849295_16230 and CLOINNGCF_042849295_16235 and CLOINNGCF_042849295_16295 | -
Dipeptide transport via ABC system  gly asn | ATP [cytosol] + Gly asn L [extracellular space] + H2O [cytosol] -> ADP [cytosol] + Gly asn L [cytosol] + H+ [cytosol] + Phosphate [cytosol] | several | - | CLOINNGCF_042849295_16225 and CLOINNGCF_042849295_16230 and CLOINNGCF_042849295_16235 and CLOINNGCF_042849295_16295 | -
D-serine transport via proton symport | H+ [extracellular space] + D-Serine [extracellular space] -> H+ [cytosol] + D-Serine [cytosol] | several | - | CLOINNGCF_042849295_19070 | -
DTMP transport inout via proton symport | DTMP [extracellular space] + H+ [extracellular space] -> DTMP [cytosol] + H+ [cytosol] | several | - | - | -
Iron (II) transport via ABC system | ATP [cytosol] + Fe2+ [extracellular space] + H2O [cytosol] -> ADP [cytosol] + Fe2+ [cytosol] + H+ [cytosol] + Phosphate [cytosol] | several | - | CLOINNGCF_042849295_01685 or CLOINNGCF_042849295_04085 or CLOINNGCF_042849295_04300 or CLOINNGCF_042849295_13340 or CLOINNGCF_042849295_20595 or (CLOINNGCF_042849295_06355 and CLOINNGCF_042849295_20595) | -
Iron (III) transport via ABC system | ATP [cytosol] + Iron (Fe3+) [extracellular space] + H2O [cytosol] -> ADP [cytosol] + Iron (Fe3+) [cytosol] + H+ [cytosol] + Phosphate [cytosol] | several | 3.6.3.30 | CLOINNGCF_042849295_15105 or CLOINNGCF_042849295_15110 or CLOINNGCF_042849295_15115 or CLOINNGCF_042849295_17020 or (CLOINNGCF_042849295_15105 and CLOINNGCF_042849295_15110) or (CLOINNGCF_042849295_15105 and CLOINNGCF_042849295_15115) or (CLOINNGCF_042849295_15110 and CLOINNGCF_042849295_15115) or (CLOINNGCF_042849295_15105 and CLOINNGCF_042849295_15110 and CLOINNGCF_042849295_15115) | -
Iron  III  dicitrate transport via ABC system | ATP [cytosol] + 2 Citrate [extracellular space] + Iron (Fe3+) [extracellular space] + H2O [cytosol] -> ADP [cytosol] + 2 Citrate [cytosol] + Iron (Fe3+) [cytosol] + H+ [cytosol] + Phosphate [cytosol] | several | - | CLOINNGCF_042849295_15105 or CLOINNGCF_042849295_15115 or (CLOINNGCF_042849295_15105 and CLOINNGCF_042849295_15115) | -
D-fructose transport via PEP:Pyr PTS | D-Fructose [extracellular space] + Phosphoenolpyruvate [cytosol] -> D-Fructose 1-phosphate [cytosol] + Pyruvate [cytosol] | several | - | CLOINNGCF_042849295_09655 or CLOINNGCF_042849295_12930 or CLOINNGCF_042849295_22545 or (CLOINNGCF_042849295_10795 and CLOINNGCF_042849295_14380) or (CLOINNGCF_042849295_17615 and CLOINNGCF_042849295_17620) or (CLOINNGCF_042849295_22200 and CLOINNGCF_042849295_22205) or (CLOINNGCF_042849295_01695 and CLOINNGCF_042849295_11960 and CLOINNGCF_042849295_18350) or (CLOINNGCF_042849295_01700 and CLOINNGCF_042849295_11960 and CLOINNGCF_042849295_18350) or (CLOINNGCF_042849295_01705 and CLOINNGCF_042849295_11960 and CLOINNGCF_042849295_18350) or (CLOINNGCF_042849295_09655 and CLOINNGCF_042849295_11960 and CLOINNGCF_042849295_18350) or (CLOINNGCF_042849295_11960 and CLOINNGCF_042849295_12925 and CLOINNGCF_042849295_18350) or (CLOINNGCF_042849295_12645 and CLOINNGCF_042849295_12650 and CLOINNGCF_042849295_21525) or (CLOINNGCF_042849295_01780 and CLOINNGCF_042849295_01790 and CLOINNGCF_042849295_01795 and CLOINNGCF_042849295_01800) or (CLOINNGCF_042849295_03570 and CLOINNGCF_042849295_12390 and CLOINNGCF_042849295_17175 and CLOINNGCF_042849295_21850) or (CLOINNGCF_042849295_15900 and CLOINNGCF_042849295_15905 and CLOINNGCF_042849295_21950 and CLOINNGCF_042849295_22780) or (CLOINNGCF_042849295_11960 and CLOINNGCF_042849295_17285 and CLOINNGCF_042849295_17295 and CLOINNGCF_042849295_18350 and CLOINNGCF_042849295_21955) | -
Galactitol transport via PEP:Pyr PTS | Galactitol [extracellular space] + Phosphoenolpyruvate [cytosol] -> Galactitol 1-phosphate [cytosol] + Pyruvate [cytosol] | several | - | (CLOINNGCF_042849295_11960 and CLOINNGCF_042849295_18350) or (CLOINNGCF_042849295_09465 and CLOINNGCF_042849295_14180 and CLOINNGCF_042849295_17800) or (CLOINNGCF_042849295_09470 and CLOINNGCF_042849295_14595 and CLOINNGCF_042849295_22090) or (CLOINNGCF_042849295_09470 and CLOINNGCF_042849295_17800 and CLOINNGCF_042849295_17810) or (CLOINNGCF_042849295_09470 and CLOINNGCF_042849295_11960 and CLOINNGCF_042849295_15565 and CLOINNGCF_042849295_18350 and CLOINNGCF_042849295_22090) | -
D-glucosamine transport via PEP:Pyr PTS | D-Glucosamine [extracellular space] + Phosphoenolpyruvate [cytosol] -> D-Glucosamine 6-phosphate [cytosol] + Pyruvate [cytosol] | several | - | CLOINNGCF_042849295_16950 or (CLOINNGCF_042849295_11960 and CLOINNGCF_042849295_18350) or (CLOINNGCF_042849295_09150 and CLOINNGCF_042849295_11960 and CLOINNGCF_042849295_18350) | -
D-glucose transport via ABC system | ATP [cytosol] + D-Glucose [extracellular space] + H2O [cytosol] -> ADP [cytosol] + D-Glucose [cytosol] + H+ [cytosol] + Phosphate [cytosol] | several | 3.6.3.17 | CLOINNGCF_042849295_09020 or (CLOINNGCF_042849295_08585 and CLOINNGCF_042849295_08590 and CLOINNGCF_042849295_17710) | -
D-glucose transport via PEP:Pyr PTS | D-Glucose [extracellular space] + Phosphoenolpyruvate [cytosol] -> D-Glucose 6-phosphate [cytosol] + Pyruvate [cytosol] | several | - | CLOINNGCF_042849295_05820 or CLOINNGCF_042849295_09165 or CLOINNGCF_042849295_16950 or CLOINNGCF_042849295_17230 or (CLOINNGCF_042849295_12835 and CLOINNGCF_042849295_22865) or (CLOINNGCF_042849295_01695 and CLOINNGCF_042849295_11960 and CLOINNGCF_042849295_18350) or (CLOINNGCF_042849295_01700 and CLOINNGCF_042849295_11960 and CLOINNGCF_042849295_18350) or (CLOINNGCF_042849295_01705 and CLOINNGCF_042849295_11960 and CLOINNGCF_042849295_18350) or (CLOINNGCF_042849295_09150 and CLOINNGCF_042849295_11960 and CLOINNGCF_042849295_18350) or (CLOINNGCF_042849295_01715 and CLOINNGCF_042849295_11960 and CLOINNGCF_042849295_17220 and CLOINNGCF_042849295_18350) or (CLOINNGCF_042849295_09150 and CLOINNGCF_042849295_11960 and CLOINNGCF_042849295_17220 and CLOINNGCF_042849295_18350) | -
L-glutamine transport via ABC system | ATP [cytosol] + L-Glutamine [extracellular space] + H2O [cytosol] -> ADP [cytosol] + L-Glutamine [cytosol] + H+ [cytosol] + Phosphate [cytosol] | several | 3.6.3.21 | CLOINNGCF_042849295_00965 or CLOINNGCF_042849295_05880 or CLOINNGCF_042849295_10865 or CLOINNGCF_042849295_10870 | -
L-glutamate transport via ABC system | ATP [cytosol] + L-Glutamate [extracellular space] + H2O [cytosol] -> ADP [cytosol] + L-Glutamate [cytosol] + H+ [cytosol] + Phosphate [cytosol] | several | 3.6.3.21 | CLOINNGCF_042849295_00965 or CLOINNGCF_042849295_10865 or CLOINNGCF_042849295_10870 or (CLOINNGCF_042849295_00960 and CLOINNGCF_042849295_01740) | -
Na+/glutamate symport | L-Glutamate [extracellular space] + Sodium [extracellular space] -> L-Glutamate [cytosol] + Sodium [cytosol] | several | - | CLOINNGCF_042849295_16995 | -
Glycine betaine transport via ABC system | ATP [cytosol] + Glycine betaine [extracellular space] + H2O [cytosol] -> ADP [cytosol] + Glycine betaine [cytosol] + H+ [cytosol] + Phosphate [cytosol] | several | - | CLOINNGCF_042849295_06000 or CLOINNGCF_042849295_08565 or CLOINNGCF_042849295_22660 or (CLOINNGCF_042849295_02245 and CLOINNGCF_042849295_02250 and CLOINNGCF_042849295_22660) | -
Sn-Glycerol 3-phosphate transport via ABC system | ATP [cytosol] + Glycerol 3-phosphate [extracellular space] + H2O [cytosol] -> ADP [cytosol] + Glycerol 3-phosphate [cytosol] + H+ [cytosol] + Phosphate [cytosol] | several | 3.6.3.20 | CLOINNGCF_042849295_17710 | -
Gly-Cys ABC transporters | ATP [cytosol] + Gly-Cys [extracellular space] + H2O [cytosol] -> ADP [cytosol] + Gly-Cys [cytosol] + Phosphate [cytosol] | several | - | - | -
Dipeptide transport via ABC system gly-gln | ATP [cytosol] + Gly-Gln [extracellular space] + H2O [cytosol] -> ADP [cytosol] + Gly-Gln [cytosol] + H+ [cytosol] + Phosphate [cytosol] | several | - | - | -
Tripeptide transport | ATP [cytosol] + Glycine-glycine-glutamine tripeptide [extracellular space] + H2O [cytosol] -> ADP [cytosol] + Glycine-glycine-glutamine tripeptide [cytosol] + H+ [cytosol] + Phosphate [cytosol] | several | - | - | -
Gly-Leu ABC transporters | ATP [cytosol] + Gly-Leu [extracellular space] + H2O [cytosol] -> ADP [cytosol] + Gly-Leu [cytosol] + Phosphate [cytosol] | several | - | - | -
Dipeptide transport via ABC system gly-met | ATP [cytosol] + Gly-Met [extracellular space] + H2O [cytosol] -> ADP [cytosol] + Gly-Met [cytosol] + H+ [cytosol] + Phosphate [cytosol] | several | - | - | -
Gly-Phe ABC transporters | ATP [cytosol] + Gly-Phe [extracellular space] + H2O [cytosol] -> ADP [cytosol] + Gly-Phe [cytosol] + Phosphate [cytosol] | several | - | - | -
Gly-Try ABC transporters | ATP [cytosol] + Gly-Tyr [extracellular space] + H2O [cytosol] -> ADP [cytosol] + Gly-Tyr [cytosol] + Phosphate [cytosol] | several | - | - | -
GMP transport inout via proton symport | GMP [extracellular space] + H+ [extracellular space] -> GMP [cytosol] + H+ [cytosol] | several | - | - | -
Glutathione transport | ATP [cytosol] + Reduced glutathione [extracellular space] + H2O [cytosol] -> ADP [cytosol] + Reduced glutathione [cytosol] + H+ [cytosol] + Phosphate [cytosol] | several | - | CLOINNGCF_042849295_01740 or CLOINNGCF_042849295_05880 or CLOINNGCF_042849295_18325 | -
Hexadecanoate transport via proton symport | H+ [periplasm] + Hexadecanoate (n-C16:0) [periplasm] -> H+ [cytosol] + Hexadecanoate (n-C16:0) [cytosol] | several | - | - | -
Mercury transport | Mercury charged 2 [extracellular space] <-> Mercury charged 2 [cytosol] | several | - | CLOINNGCF_042849295_07535 | -
L-histidine transport via ABC system | ATP [cytosol] + H2O [cytosol] + L-Histidine [extracellular space] -> ADP [cytosol] + H+ [cytosol] + L-Histidine [cytosol] + Phosphate [cytosol] | several | 3.6.3.21 | CLOINNGCF_042849295_00965 or CLOINNGCF_042849295_10865 or CLOINNGCF_042849295_10870 | -
Ydroxyphenylacetate transport in via proton symporter | 4-Hydroxyphenylacetate [extracellular space] + H+ [extracellular space] -> 4-Hydroxyphenylacetate [cytosol] + H+ [cytosol] | several | - | - | -
Hydroquinone transport inout via proton symport | H+ [extracellular space] + Hydroquinone [extracellular space] <-> H+ [cytosol] + Hydroquinone [cytosol] | several | - | - | -
L-isoleucine transport via ABC system | ATP [cytosol] + H2O [cytosol] + L-Isoleucine [extracellular space] -> ADP [cytosol] + H+ [cytosol] + L-Isoleucine [cytosol] + Phosphate [cytosol] | several | - | CLOINNGCF_042849295_00965 or CLOINNGCF_042849295_10865 or CLOINNGCF_042849295_10870 or (CLOINNGCF_042849295_16195 and CLOINNGCF_042849295_16200 and CLOINNGCF_042849295_16205 and CLOINNGCF_042849295_16210 and CLOINNGCF_042849295_16215) | -
L isoleucine reversible transport via proton symport | H+ [extracellular space] + L-Isoleucine [extracellular space] -> H+ [cytosol] + L-Isoleucine [cytosol] | several | - | CLOINNGCF_042849295_09005 or CLOINNGCF_042849295_16575 or (CLOINNGCF_042849295_09000 and CLOINNGCF_042849295_09005) | -
Inositol transport in via ABC transport | ATP [cytosol] + H2O [cytosol] + Myo-Inositol [extracellular space] -> ADP [cytosol] + H+ [cytosol] + Myo-Inositol [cytosol] + Phosphate [cytosol] | several | - | CLOINNGCF_042849295_09020 | -
Potassium ABC transporter | ATP [cytosol] + H2O [cytosol] + Potassium [extracellular space] -> ADP [cytosol] + H+ [cytosol] + Potassium [cytosol] + Phosphate [cytosol] | several | 3.6.3.10, 3.6.3.12 | CLOINNGCF_042849295_06700 or (CLOINNGCF_042849295_06705 and CLOINNGCF_042849295_06710) | -
Potassium transport via uniport (facilitated diffusion) | Potassium [extracellular space] <-> Potassium [cytosol] | several | - | CLOINNGCF_042849295_06735 or CLOINNGCF_042849295_07670 or (CLOINNGCF_042849295_06725 and CLOINNGCF_042849295_06730) | -
Lactose transport via ABC system (import) | ATP [cytosol] + H2O [cytosol] + Lactose [extracellular space] -> ADP [cytosol] + H+ [cytosol] + Lactose [cytosol] + Phosphate [cytosol] | several | - | CLOINNGCF_042849295_08585 | -
Cysteate transport via ABC system | L-Cysteate [extracellular space] + ATP [cytosol] + H2O [cytosol] -> L-Cysteate [cytosol] + ADP [cytosol] + H+ [cytosol] + Phosphate [cytosol] | several | - | CLOINNGCF_042849295_01890 | -